Fructose and mannose metabolism in an organism or community that the file does not name
Subsystem of Generated by getModelFromHomology using iCre (pramotec/GSMN_chlamy), a genome-scale metabolic model of an organism or community that the file does not name. It holds 15 reactions and 23 genes.

- ATP + D-Mannose -> ADP + H+ + D-Mannose 6-phosphate in the cytosol. ATP:D-mannose 6-phosphotransferase, encoded by g3398.t1 or g11776.t1 or g9404.t1. Included by getModelFromHomology
- D-Mannose 6-phosphate <-> beta-D-Fructose 6-phosphate in the cytosol. D-mannose-6-phosphate aldose-ketose-isomerase (EC 5.3.1.8), encoded by g9014.t1. Included by getModelFromHomology
- ATP + beta-D-Fructose 6-phosphate -> ADP + D-Fructose 2,6-bisphosphate + H+ in the cytosol. ATP:D-fructose-6-phosphate 2-phosphotransferase (EC 2.7.1.105), encoded by g11266.t1 or g11657.t1 or g11266.t1 or g11657.t1 or g11266.t1 or g11657.t1. Included by getModelFromHomology
- D-Fructose 2,6-bisphosphate + H2O -> beta-D-Fructose 6-phosphate + Phosphate in the cytosol. D-Fructose-2,6-bisphosphate 2-phosphohydrolase (EC 3.1.3.46), encoded by g11266.t1 or g11657.t1. Included by getModelFromHomology
- D-Mannose 6-phosphate <-> D-mannose 1-phosphate in the cytosol. D-Mannose 6-phosphate 1,6-phosphomutase, encoded by g11246.t1 or g8376.t1 or g11922.t1. Included by getModelFromHomology
- GTP + H+ + D-mannose 1-phosphate -> GDP-D-mannose + Diphosphate in the cytosol. GTP:alpha-D-mannose-1-phosphate guanylyltransferase, encoded by g2300.t1. Included by getModelFromHomology
- ATP + D-Mannose -> ADP + H+ + D-Mannose 6-phosphate in the chloroplast. ATP:D-mannose 6-phosphotransferase, chloroplast (EC 2.7.1.1, 2.7.1.7), encoded by g3398.t1 or g11776.t1 or g9404.t1. Included by getModelFromHomology
- beta-D-Fructose 1,6-bisphosphate + H2O -> beta-D-Fructose 6-phosphate + Phosphate in the cytosol. beta-D-Fructose 1,6-bisphosphate 1-phosphohydrolase (EC 3.1.3.11), encoded by g7093.t1 or g7388.t1 or g896.t1. Included by getModelFromHomology
- beta-D-Fructose 1,6-bisphosphate + H2O -> beta-D-Fructose 6-phosphate + Phosphate in the chloroplast. beta-D-Fructose 1,6-bisphosphate 1-phosphohydrolase, chloroplast (EC 3.1.3.11), encoded by g277.t1. Included by getModelFromHomology
- beta-D-fructose 2-phosphate + H2O -> beta-D-fructose + Phosphate in the chloroplast. D-Fructose 2-phosphate phosphatase, no gene assigned. additional rxns from iCre1355 model
- ATP + beta-D-fructose -> ADP + D-fructose 1-phosphate + H+ in the chloroplast. ATP:D-fructose 1-phosphotransferase (EC 2.7.1.3), encoded by g12675.t1 or g9822.t1. Included by getModelFromHomology
- D-fructose 1-phosphate <-> Dihydroxyacetone phosphate + D-Glyceraldehyde in the chloroplast. D-Fructose 1-phosphate D-glyceraldehyde-3-phosphate-lyase (EC 4.1.2.13), encoded by g13804.t1 or g6380.t1 or g8451.t1 or g8720.t1 or g13804.t1 or g6380.t1 or g8451.t1 or g8720.t1 or g13804.t1 or g6380.t1 or g8451.t1 or g8720.t1. Included by getModelFromHomology
- alpha-D-glucose <-> beta-D-fructose in the chloroplast. alpha-D-Glucose aldose-ketose-isomerase (EC 5.3.1.7), encoded by g6929.t1. Included by getModelFromHomology
- D-Mannose <-> beta-D-fructose in the chloroplast. D-mannose aldose-ketose-isomerase, no gene assigned. additional rxns from iCre1355 model
- Nicotinamide adenine dinucleotide phosphate + D-Sorbitol <-> alpha-D-glucose + H+ + Nicotinamide adenine dinucleotide phosphate - reduced in the chloroplast. D-Glucitol:NADP+ 1-oxidoreductase (EC 1.1.1.2, 1.1.1.21), encoded by g6673.t1 or g6394.t1. Included by getModelFromHomology